ABC transporters - Burkholderia pseudomallei 1026b
KEGG pathway bpz02010
Organism: Burkholderia pseudomallei 1026b (Prokaryotes > Bacteria > Betaproteobacteria > Burkholderia)
Derived from the reference map by orthology, which does not show that the pathway is active here.
Only part of this genome's gene assignments is listed here.
Class: Environmental Information Processing > Membrane transport

Interactions and regulation (reference wiring, genes placed by orthology):
- Sulfate/Thiosulfate is linked to the complex of cysA + cysW + cysT + sbp (relation type not given).
- Orthophosphate is linked to the complex of pstB + pstA + pstC + pstS (relation type not given).
- L-Lysine/L-Arginine/L-Ornithine is linked to the complex of BP1026B_II1077 [hisQ] + hisP/BP1026B_I0931 [hisP]/BP1026B_II1078 [hisP] (relation type not given).
- L-Glutamine is linked to the complex of glnQ + glnP + glnH (relation type not given).
- Orthophosphoric monoester is linked to the complex of phnC + phnE + phnD (relation type not given).
- L-Histidine is linked to the complex of hisP/BP1026B_I0931 [hisP]/BP1026B_II1078 [hisP] + BP1026B_II1077 [hisQ] + hisJ (relation type not given).
- Capsular polysaccharide is linked to the complex of BP1026B_I0505 [kpsT] + wcbD (relation type not given).
- Lipopolysaccharide is linked to the complex of wzt + wzm (relation type not given).
- Taurine is linked to the complex of tauB + tauC + tauA (relation type not given).
- Alkanesulfonate is linked to the complex of ssuB/BP1026B_I0039 [ssuB]/BP1026B_I1781 [ssuB] + BP1026B_I2295 [ssuA] (relation type not given).
- L-Glutamate/L-Aspartate is linked to the complex of gltL + gltJ + gltK + gltI (relation type not given).
- Spermidine/Putrescine is linked to BP1026B_II0079 [potB] (relation type not given).
- Fe3+ is linked to BP1026B_I2270 [afuC]/BP1026B_II0775 [afuC] (relation type not given).
- Molybdate is linked to BP1026B_II1918 [modC] (relation type not given).
- L-Cystine is linked to the complex of BP1026B_I0703 [tcyC] + BP1026B_I0705 [tcyA]/BP1026B_I1828 [tcyA] (relation type not given).
- Lipoprotein is linked to lolD (relation type not given).
- Putrescine is linked to the complex of potI/BP1026B_II0518 [potI] + potG/BP1026B_II0520 [potG] (relation type not given).
- 2-Aminoethylphosphonate is linked to BP1026B_II0377 [phnV] (relation type not given).
- Lipopolysaccharide is linked to the complex of BP1026B_I2961 [lptB] + BP1026B_I2578 [lptG] (relation type not given).
- Betaine/Choline/L-Proline is linked to the complex of BP1026B_II1518 [proV] + BP1026B_II0619 [proX] (relation type not given).
- Betaine/Choline/L-Proline is linked to the complex of BP1026B_I1694 [opuA] + BP1026B_I1695 [opuBD] (relation type not given).
- L-Valine/L-Leucine/L-Isoleucine is linked to the complex of braG + BP1026B_I3709 [livG] + BP1026B_I0050 [livM]/BP1026B_I3705 [livM] + BP1026B_I2350 [livK]/BP1026B_I3676 [livK] (relation type not given).
- D-Methionine is linked to the complex of metN/BP1026B_II0344 [metN] + BP1026B_II0293 [metQ] (relation type not given).
- Urea is linked to BP1026B_I0664 [urtE] (relation type not given).
- Oligopeptide is linked to the complex of oppF + oppD + oppC + oppB + oppA (relation type not given).
- Dipeptide/Heme/5-Aminolevulinate is linked to the complex of dppF + dppD + dppC + dppB (relation type not given).
- Phospholipid is linked to the complex of BP1026B_I3104 [mlaF] + BP1026B_I3375 [mlaC] (relation type not given).
- Fe(III)hydroxamate is linked to BP1026B_I1741 [fhuC] (relation type not given).
- D-Glucose/D-Mannose is linked to malE (relation type not given).
- L-Arabinose is linked to the complex of araG + araH (relation type not given).
- AI-2/D-Ribose/D-Xylose is linked to the complex of BP1026B_I1748 [rbsA] group (BP1026B_I1748 [rbsA], BP1026B_I1792 [rbsA], BP1026B_II0160 [rbsA], BP1026B_II1129 [rbsA]) + BP1026B_I1791 [rbsC] + BP1026B_I1793 [rbsB]/BP1026B_II0864 [rbsB]/BP1026B_II1130 [rbsB] (relation type not given).
- Xylitol is linked to rbsC (relation type not given).
- sn-Glycerol 3-phosphate is linked to the complex of ugpC + BP1026B_I3395 [ugpB] (relation type not given).

Genes:
- BP1026B_I3709: branched-chain amino acid ABC transporter, ATP-binding protein [K01995]
- braG (BP1026B_II0638): Branched-chain amino acid transport ATP-bindingprotein LivF [K01996]
- BP1026B_I0050: branched chain amino acid ABC transporter, ATP-binding/permease protein [K01998]
- BP1026B_I3705: branched-chain amino acid ABC transporter integral membrane subunit [K01998]
- BP1026B_I2350: ABC-type branched-chain amino acid transport system, periplasmic component [K01999]
- BP1026B_I3676: putative extracellular ligand binding protein [K01999]
- BP1026B_II1518: glycine betaine/L-proline transport ATP binding subunit [K02000; EC 7.6.2.9]
- BP1026B_II0619: glycine betaine ABC transporter substrate-binding protein [K02002]
- BP1026B_I2270: ABC transport system, ATP-binding protein [K02010; EC 7.2.2.7]
- BP1026B_II0775: ABC transporter, ATP-binding protein [K02010; EC 7.2.2.7]
- BP1026B_II1918: molybdenum ABC transporter, ATP-binding protein [K02017; EC 7.3.2.5]
- pstB (BP1026B_I2175): phosphate transporter ATP-binding protein [K02036; EC 7.3.2.1]
- pstC (BP1026B_I2177): phosphate transport system permease protein [K02037]
- pstA (BP1026B_I2176): phosphate transport system permease protein [K02038]
- pstS (BP1026B_I2178): phosphate ABC transporter, phosphate-binding protein [K02040]
- phnC (BP1026B_I0461): phosphonate ABC transporter, ATP-binding protein [K02041; EC 7.3.2.2]
- phnE (BP1026B_I0463): phosphonate transport system permease protein [K02042]
- phnD (BP1026B_I0462): phosphonate transport system substrate-binding protein [K02044]
- cysA (BP1026B_I1795): sulfate ABC transporter, ATP-binding protein [K02045; EC 7.3.2.3]
- cysT (BP1026B_I1797): sulfate/thiosulfate transport system permease protein [K02046]
- cysW (BP1026B_I1796): sulfate/thiosulfate transport system permease protein [K02047]
- sbp (BP1026B_I3154): sulfate/thiosulfate transport system substrate-binding protein [K02048]
- BP1026B_I3104: ABC transporter system ATP-binding protein [K02065]
- metN (BP1026B_I0810): DL-methionine transporter ATP-binding subunit [K02071]
- BP1026B_II0344: ABC transporter, ATP-binding protein [K02071]
- BP1026B_II0293: D-methionine-binding lipoprotein metQ [K02073]
- BP1026B_I0705: ABC transporter, substrate binding component [K02424]
- BP1026B_I1828: amino acid ABC transporter, periplasmic amino acid-binding protein [K02424]
- macB (BP1026B_II0688): macrolide transport system ATP-binding/permease protein [K05685; EC 7.6.2.-]
- BP1026B_I3395: glycerol-3-phosphate transporter periplasmic binding protein [K05813]
- ugpC (BP1026B_I3392): glycerol-3-phosphate transporter ATP-binding subunit [K05816; EC 7.6.2.10]
- BP1026B_I1695: ABC transporter, permease protein [K05846]
- BP1026B_I1694: ABC transporter, ATP-binding protein [K05847; EC 7.6.2.9]
- BP1026B_I1736: cyclic peptide ABC transporter, ATP-binding protein [K06160]
- BP1026B_I2961: ABC transporter system, ATP-binding protein [K06861; EC 7.5.2.5]
- BP1026B_I3375: hypothetical protein [K07323]
- BP1026B_I0505: putative ATP-binding ABC transporter capsular polysaccharide export protein [K09689; EC 7.6.2.12]
- wzm (BP1026B_I0637): homopolymeric O-antigen transport system permease protein [K09690]
- wzt (BP1026B_I0638): polysaccharide ABC transporter, ATP-binding protein [K09691; EC 7.5.2.14]
- lolD (BP1026B_I1054): lipoprotein-releasing system ATP-binding protein [K09810; EC 7.6.2.-]
- gltI (BP1026B_I0386): glutamate/aspartate periplasmic binding protein precursor [K10001]
- gltK (BP1026B_I0388): glutamate/aspartate ABC transporter, permease protein [K10002]
- gltJ (BP1026B_I0387): glutamate/aspartate transport system permease protein [K10003]
- gltL (BP1026B_I0389): Cystine ABC transporter, ATP-binding protein [K10004; EC 7.4.2.1]
- BP1026B_I0703: Cystine ABC transporter, ATP-binding protein [K10010; EC 7.4.2.1]
- hisJ (BP1026B_I2509): histidine transport system substrate-binding protein [K10014]
- BP1026B_II1077: histidine ABC transporter, permease protein [K10016]
- BP1026B_I0931: histidine transport ATP-binding protein [K10017; EC 7.4.2.1]
- hisP (BP1026B_I2512): histidine transport ATP-binding protein [K10017; EC 7.4.2.1]
- BP1026B_II1078: histidine transport ATP-binding protein [K10017; EC 7.4.2.1]
- glnH (BP1026B_II2518): glutamine transport system substrate-binding protein [K10036]
- glnP (BP1026B_II2517): glutamine transport system permease protein [K10037]
- glnQ (BP1026B_II2516): glutamine ABC transporter ATP-binding protein [K10038; EC 7.4.2.1]
- wcbD (BP1026B_I0503): capsular polysaccharide transport system permease protein [K10107]
- BP1026B_I1793: ribose ABC transporter, periplasmic ribose-binding protein [K10439]
- BP1026B_II0864: sugar ABC transporter, periplasmic sugar-binding protein [K10439]
- BP1026B_II1130: Ribose transport ATP-binding protein rbsA [K10439]
- BP1026B_I1791: membrane protein component of ABC ribose transporter [K10440]
- BP1026B_I1748: ribose ABC transporter, ATP-binding protein [K10441; EC 7.5.2.7]
- BP1026B_I1792: ABC transporter, ATP-binding protein [K10441; EC 7.5.2.7]
- BP1026B_II0160: ribose ABC transporter, ATP-binding protein [K10441; EC 7.5.2.7]
- BP1026B_II1129: ABC transporter ATP-binding protein [K10441; EC 7.5.2.7]
- araH (BP1026B_I0343): L-arabinose transport system permease protein [K10538]
- araG (BP1026B_I0342): L-arabinose transporter ATP-binding protein [K10539; EC 7.5.2.12]
- oppF (BP1026B_II2303): oligopeptide transport system ATP-binding protein [K10823]
- BP1026B_I1741: iron compound ABC transporter, ATP-binding protein [K10829; EC 7.2.2.16]
- tauB (BP1026B_II1678): taurine ABC transporter, ATP-binding protein [K10831; EC 7.6.2.7]
- BP1026B_II0079: ABC transport system, membrane protein [K11071]
- potI (BP1026B_I1496): putrescine transport system permease protein [K11074]
- BP1026B_II0518: putrescine transport system permease protein [K11074]
- potG (BP1026B_I1494): putrescine ABC transporter, ATP-binding protein [K11076; EC 7.6.2.16]
- BP1026B_II0520: putrescine ABC transport system, ATP-binding protein [K11076; EC 7.6.2.16]
- BP1026B_II0377: ABC transport system, membrane protein [K11082]
- BP1026B_I2419: lipid A export ATP-binding/permease protein MsbA [K11085; EC 7.5.2.6]
- BP1026B_I2578: hypothetical protein [K11720]
- BP1026B_I0664: branched-chain amino acid ABC transporter, ATP-binding protein [K11963]
- dppB (BP1026B_I3262): dipeptide transport system permease protein [K12369]
- dppC (BP1026B_I3261): dipeptide transport system permease protein [K12370]
- dppD (BP1026B_I3260): dipeptide transport system ATP-binding protein [K12371]
- dppF (BP1026B_I3259): dipeptide transport system ATP-binding protein [K12372]
- tauA (BP1026B_II1679): taurine transport system substrate-binding protein [K15551]
- tauC (BP1026B_II1677): taurine transport system permease protein [K15552]
- BP1026B_I2295: ABC-type transporter periplasmic sulfonate-binding protein [K15553]
- BP1026B_I0039: ABC transporter, ATP-binding protein [K15555; EC 7.6.2.14]
- BP1026B_I1781: ABC transporter, ATP-binding protein [K15555; EC 7.6.2.14]
- ssuB (BP1026B_I1816): aliphatic sulfonate ABC transporter, ATP-binding protein [K15555; EC 7.6.2.14]
- oppA (BP1026B_II2307): oligopeptide transport system substrate-binding protein [K15580]
- oppB (BP1026B_II2306): oligopeptide transport system permease protein [K15581]
- oppC (BP1026B_II2305): oligopeptide transport system permease protein [K15582]
- oppD (BP1026B_II2304): oligopeptide transport system ATP-binding protein [K15583]
- rbsC (BP1026B_II0282): putative xylitol transport system permease protein [K17206]
- malE (BP1026B_I0710): glucose/mannose transport system substrate-binding protein [K17315]
